Purine metabolism in Listeria monocytogenes serotype 1/2a str. 10-1046
Subsystem of 1196189.3 (emmamglass/PATHGENN), a genome-scale metabolic model of Listeria monocytogenes serotype 1/2a str. 10-1046. It holds 74 reactions and 89 genes.
The model file names no subsystems; reactions are grouped by the subsystem or pathway that their identifiers have in BiGG, VMH, KEGG or MetaCyc, so a group may be only a fragment of its pathway.
Identifiers like lmn:LM5578_1972 are KEGG genes, often of other species, which seem to stand in for this genome's matching genes.

reaction | equation | compartment | EC | gene rule | PMID
rxn37546_c: Phosphoribosylaminoimidazole-Succinocarboxamide Synthetase | L-Aspartate + 5'-Phosphoribosyl-4-carboxy-5-aminoimidazole + ATP -> SAICAR + ADP + Phosphate + 2 H+ | cytosol | 6.3.2.6 | lmn:LM5578_1972 | -
rxn35698_c: 6-N-(1,2-Dicarboxyethyl)Amp Amp-Lyase | SAICAR <-> Fumarate + AICAR | cytosol | 4.3.2.2 | lmn:LM5578_1973 | -
rxn27708_c: 6-N-(1,2-dicarboxyethyl)AMP AMP-lyase | Adenylosuccinate <-> AMP + Fumarate | cytosol | 4.3.2.2 | lmn:LM5578_1973 | -
rxn27692_c: 10-Formyltetrahydrofolate:5'-phosphoribosyl-5-amino-4- | 10-Formyltetrahydrofolate + AICAR <-> FAICAR + Tetrahydrofolate | cytosol | 2.1.2.3 | lmo:lmo1765 | -
rxn32750_c: Phosphoribosylglycinamide Formyltransferase | 10-Formyltetrahydrofolate + GAR <-> H+ + Tetrahydrofolate + N-Formyl-GAR | cytosol | 2.1.2.2 | lmo:lmo1766 | -
rxn32174_c: Phosphoribosylformylglycinamidine Synthase | L-Glutamine + N-Formyl-GAR + H2O + ATP -> L-Glutamate + 5'-Phosphoribosylformylglycinamidine + ADP + Phosphate + H+ | cytosol | 6.3.5.3 | hco:LOKO_01542 or tnr:Thena_1233 or taci:TDSAC_1210 | -
rxn32851_c: Phosphoribosylformylglycinamidine Cyclo-Ligase | ATP + 5'-Phosphoribosylformylglycinamidine <-> AIR + ADP + Phosphate + H+ | cytosol | 6.3.3.1 | clt:CM240_2724 or ruk:A4V00_16220 or lmn:LM5578_1967 | -
rxn05114_c: 5-Amino-1-(5-Phospho-D-Ribosyl)Imidazole:Carbon-Dioxide Ligase (Adp-Forming) | ATP + H2CO3 + AIR -> 5-phosphoribosyl-5-carboxyaminoimidazole + ADP + Phosphate + 2 H+ | cytosol | 6.3.4.18 | lmo:lmo1774 | -
rxn30710_c: IMP 1,2-hydrolase (decyclizing) | FAICAR -> H2O + IMP | cytosol | 2.1.2.3, 3.5.4.10 | lmo:lmo1765 | -
rxn27944_c: IMP dehydrogenase | IMP + H2O + NAD <-> XMP + NADH + H+ | cytosol | 1.1.1.205 | lmo:lmo0132 or halp:DOS48_04445 or lmo:lmo2758 or mif:Metin_1180 | -
rxn27919_c: Gmp Synthetase | ATP + NH3 + XMP -> PPi + AMP + 3 H+ + GMP | cytosol | 6.3.4.1, 6.3.5.2 | lpp:lpp2859 or lmn:LM5578_1179 | -
rxn30908_c: 5'-AMP nucleotidase | H2O + GMP <-> Phosphate + Guanosine | cytosol | 3.1.3.5 | pdh:B9T62_01610 or lmr:LMR479A_0138 or pbut:DTO10_09525 or bih:BIP78_1623 | -
rxn32176_c: Guanylate Kinase | ATP + H+ + GMP <-> ADP + GDP | cytosol | 2.7.4.8 | lmn:LM5578_2029 | -
rxn38134_c: GMP synthase | H2O + ATP + L-Glutamine + XMP -> PPi + AMP + L-Glutamate + 3 H+ + GMP | cytosol | 6.3.5.2 | lpp:lpp2859 or lmn:LM5578_1179 | -
rxn33762_c: Xanthosine 5'-Phosphate Phosphohydrolase | H2O + XMP -> Phosphate + Xanthosine | cytosol | 3.1.3.5 | pdh:B9T62_01610 or lmr:LMR479A_0138 or pbut:DTO10_09525 or bih:BIP78_1623 | -
rxn30907_c: 5'-AMP nucleotidase | H2O + IMP <-> Phosphate + Inosine | cytosol | 3.1.3.5, 3.1.3.99 | pdh:B9T62_01610 or lmr:LMR479A_0138 or pbut:DTO10_09525 or bih:BIP78_1623 | -
rxn27686_c: ADENYLOSUCCINATE-SYNTHASE-RXN | GTP + L-Aspartate + IMP -> Phosphate + GDP + 2 H+ + Adenylosuccinate | cytosol | 6.3.4.4 | lmo:lmo0055 | -
rxn35429_c: Adenylate Cyclase, Nucleus | ATP -> PPi + H+ + cAMP | cytosol | 4.6.1.1 | arp:NIES39_E02730 or bof:FQV39_14950 or lfs:HFV01_24045 or ter:Tery_3412 or cap:CLDAP_05270 or mlg:CWB41_11695 or puv:PUV_17270 or apm:HIMB5_00008340 or teh:GKE56_07695 or mmic:RN08_1798 or aba:Acid345_2395 | -
rxn35432_c: Adenosine 3',5'-Phosphate 5'-Nucleotidohydrolase, Nucleus | cAMP + H2O -> AMP + H+ | cytosol | 3.1.4.17, 3.1.4.53 | ccoh:SAMEA4530647_0482 or halg:HUG10_17610 or fsy:FsymDg_3445 or mmil:sm9_0626 or nic:DSQ20_08145 | -
rxn35443_c: Guanylate Cyclase, Nucleus | GTP -> cGMP + PPi + H+ | cytosol | 4.6.1.1, 4.6.1.2 | arp:NIES39_E02730 or bof:FQV39_14950 or lfs:HFV01_24045 or ter:Tery_3412 or cap:CLDAP_05270 or mlg:CWB41_11695 or puv:PUV_17270 or apm:HIMB5_00008340 or teh:GKE56_07695 or mmic:RN08_1798 or aba:Acid345_2395 | -
rxn33490_c: Sulfate Adenylyltransferase | APS + PPi -> Sulfate + ATP | cytosol | 2.7.7.4 | fer:FNB15_04195 or dvn:HQ394_03370 or rpe:RPE_1761 or bsk:BCA52141_I1379 or nio:NITINOP_1277 or pmob:HG718_01310 | -
rxn27688_c: Adenylylsulfate Kinase | ATP + APS <-> 3-phosphoadenylylsulfate + ADP + H+ | cytosol | 2.7.1.25 | fer:FNB15_04195 or dvn:HQ394_03370 or rpe:RPE_1761 or bsk:BCA52141_I1379 or nio:NITINOP_1277 or pmob:HG718_01310 | -
rxn38233_c: 3.6.4.9-RXN | H2O + ATP -> ADP + Phosphate + H+ | cytosol | 3.6.1.15, 3.6.1.3, 3.6.1.5 | mmet:MCMEM_1083 or lmn:LM5578_2055 or saf:SULAZ_1426 or cmq:B840_02390 or crn:CAR_c19150 or aft:BBF96_01750 or aaxa:NCTC10138_00241 or gps:C427_1952 | -
rxn35437_c: Bis(5'-Adenosyl)-Triphosphatase | ApppA + H2O -> ADP + AMP + H+ | cytosol | 3.6.1.29 | kdi:Krodi_0287 | -
rxn32386_c: Diphosphate 5-Phospho-Alpha-D-Ribosyltransferase | Guanine + PRPP -> GMP + PPi + H+ | cytosol | 2.4.2.22, 2.4.2.7, 2.4.2.8 | syf:Synpcc7942_2454 or lmo:lmo1524 or esg:EsVE80_15250 or lmo:lmo0219 or lmn:LM5578_2086 | -
rxn03039_c: 1-(5'-Phosphoribosyl)-5-Amino-4-Imidazolecarboxamide:Pyrophosphate Phosphoribosyltransferase | 5-Amino-4-imidazolecarboxyamide + PRPP -> AICAR + PPi + H+ | cytosol | 2.4.2.7 | syf:Synpcc7942_2454 or lmo:lmo1524 | -
rxn28100_c: Glutamine Ribosylpyrophosphate 5-Phosphate Amidotransferase | H2O + L-Glutamine + PRPP -> 5-Phosphoribosylamine + PPi + L-Glutamate + H+ | cytosol | 2.4.2.14 | lmn:LM5578_1968 | -
rxn27916_c: Phosphoribosylglycinamide Synthetase | ATP + Glycine + 5-Phosphoribosylamine -> ADP + Phosphate + H+ + GAR | cytosol | 6.3.4.13 | lmn:LM5578_1964 | -
rxn01446_c: Deoxyguanosine:orthophosphate ribosyltransferase | Guanine + deoxyribose-1-phosphate -> Deoxyguanosine + Phosphate | cytosol | 2.4.2.1, 2.4.2.4 | lmo:lmo1953 or lmo:lmo1856 | -
rxn01352_c: dGTP triphosphohydrolase | H2O + dGTP <-> Deoxyguanosine + H+ + Triphosphate | cytosol | 3.1.5.1 | lmo:lmo2657 | -
rxn01962_c: XTP pyrophosphohydrolase | XTP + H2O -> PPi + 2 H+ + XMP | cytosol | 3.6.1.-, 3.6.1.19, 3.6.1.66 | lmn:LM5578_1312 or ntr:B0W44_04475 or gct:GC56T3_0826 | -
rxn33568_c: GTP diphosphohydrolase (diphosphate-forming) | H2O + GTP -> PPi + 2 H+ + GMP | cytosol | 3.6.1.19, 3.6.1.8 | lmn:LM5578_1312 or ntr:B0W44_04475 or gct:GC56T3_0826 | -
rxn37674_c: ATP:carbamate phosphotransferase | ADP + 2 H+ + Carbamoylphosphate -> ATP + CO2 + NH3 | cytosol | 2.7.2.2 | lmo:lmo0039 | -
rxn33193_c: Gtp Diphosphokinase | ATP + GTP <-> Guanosine 5'-triphosphate,3'-diphosphate + AMP + 2 H+ | cytosol | 2.7.6.5 | lmo:lmo1523 or lmn:LM5578_0881 or lmo:lmo0967 | -
rxn33412_c: Guanosine-5'-Triphosphate,3'-Diphosphate Pyrophosphatase | H2O + Guanosine 5'-triphosphate,3'-diphosphate -> Phosphate + H+ + Guanosine 3',5'-bis(diphosphate) | cytosol | 3.6.1.11, 3.6.1.40 | tav:G4V39_10830 | -
rxn33062_c: Guanosine-3',5'-bis(diphosphate) 3'-pyrophosphohydrolase | Guanosine 3',5'-bis(diphosphate) + H2O -> PPi + GDP | cytosol | 3.1.7.2 | lmo:lmo1523 or bmd:BMD_2402 | -
rxn30429_c: 2'-Deoxyguanosine 5'-diphosphate:oxidized-thioredoxin | GDP + trdrd <-> H2O + dGDP + trdox | cytosol | 1.17.4.1 | naa:Nps_03390 or lmo:lmo2154 or lmo:lmo2155 | -
rxn33383_c: Dgdp Phosphotransferase | ATP + dGDP <-> ADP + dGTP | cytosol | 2.7.4.6 | lmo:lmo1929 | -
rxn32974_c: 2'-Deoxyguanosine 5'-triphosphate diphosphohydrolase | dGTP + H2O -> dGMP + PPi + 2 H+ | cytosol | 3.6.1.-, 3.6.1.19 | lmn:LM5578_1312 or ntr:B0W44_04475 or gct:GC56T3_0826 | -
rxn32378_c: 2'-Deoxyguanosine 5'-monophosphate phosphohydrolase | H2O + dGMP -> Phosphate + Deoxyguanosine | cytosol | 3.1.3.5 | pdh:B9T62_01610 or lmr:LMR479A_0138 or pbut:DTO10_09525 or bih:BIP78_1623 or prq:CYG50_02685 | -
rxn32939_c: Dgmp Phosphotransferase | ATP + H+ + dGMP <-> ADP + dGDP | cytosol | 2.7.4.12, 2.7.4.8 | lmn:LM5578_2029 | -
rxn35430_c: dATP:pyruvate O2-phosphotransferase | Phosphoenolpyruvate + H+ + dGDP <-> Pyruvate + dGTP | cytosol | 2.7.1.40 | lmo:lmo1570 | -
rxn35442_c: GTP:pyruvate 2-O-phosphotransferase | GDP + Phosphoenolpyruvate + H+ <-> Pyruvate + GTP | cytosol | 2.7.1.40 | lmo:lmo1570 | -
rxn35439_c: dATP:pyruvate 2-O-phosphotransferase | Phosphoenolpyruvate + H+ + dADP <-> Pyruvate + dATP | cytosol | 2.7.1.40 | lmo:lmo1570 | -
rxn31847_c: Dadp Phosphotransferase | ATP + dADP <-> ADP + dATP | cytosol | 2.7.4.6 | lmo:lmo1929 | -
rxn30428_c: 2'-Deoxyadenosine 5'-diphosphate:oxidized-thioredoxin | ADP + trdrd <-> H2O + dADP + trdox | cytosol | 1.17.4.1 | naa:Nps_03390 or lmo:lmo2154 or lmo:lmo2155 | -
rxn32473_c: Atp:Damp Phosphotransferase | ATP + H+ + dAMP <-> ADP + dADP | cytosol | 2.7.4.11, 2.7.4.3 | lmo:lmo2611 | -
rxn05115_c: 5-carboxyamino-1-(5-phospho-D-ribosyl)imidazole carboxymutase | 5'-Phosphoribosyl-4-carboxy-5-aminoimidazole -> H+ + 5-phosphoribosyl-5-carboxyaminoimidazole | cytosol | 5.4.99.18 | lmo:lmo1775 | -
rxn31973_c: 5'-Nucleotidase | H2O + AMP -> Phosphate + Adenosine | cytosol | 3.1.3.5 | pdh:B9T62_01610 or lmr:LMR479A_0138 or pbut:DTO10_09525 or bih:BIP78_1623 | -
rxn30188_c: Purine Nucleoside Phosphorylase | Adenosine + Phosphate <-> Adenine + Ribose 1-phosphate | cytosol | 2.4.2.1 | lmo:lmo1953 or lmo:lmo1856 | -
rxn00926_c: Adenine aminohydrolase | Adenine + H2O + H+ <-> NH3 + HYXN | cytosol | 3.5.4.2 | lmn:LM5578_1942 | -
rxn01358_c: Inosine:Phosphate Alpha-D-Ribosyltransferase | HYXN + Ribose 1-phosphate -> Inosine + Phosphate | cytosol | 2.4.2.1, 2.4.2.15 | lmo:lmo1953 or lmo:lmo1856 | -
rxn01985_c: Deoxyinosine:orthophosphate ribosyltransferase | HYXN + deoxyribose-1-phosphate -> Deoxyinosine + Phosphate | cytosol | 2.4.2.1, 2.4.2.4 | lmo:lmo1953 or lmo:lmo1856 | -
rxn32969_c: Hypoxanthine Phosphoribosyltransferase | PRPP + HYXN -> PPi + H+ + IMP | cytosol | 2.4.2.8 | lmo:lmo0219 | -
rxn38024_c: ADENPRIBOSYLTRAN-RXN | PRPP + Adenine -> PPi + AMP + H+ | cytosol | 2.4.2.7, 2.4.2.8 | syf:Synpcc7942_2454 or lmo:lmo1524 | -
rxn01859_c: Deoxyadenosine:orthophosphate ribosyltransferase | Adenine + deoxyribose-1-phosphate -> Deoxyadenosine + Phosphate | cytosol | 2.4.2.1 | lmo:lmo1953 or lmo:lmo1856 | -
rxn01508_c: ATP:deoxyadenosine 5'-phosphotransferase | ATP + Deoxyadenosine <-> ADP + H+ + dAMP | cytosol | 2.7.1.76 | ldl:LBU_1779 | -
rxn33474_c: 2'-Deoxyadenosine 5'-monophosphate phosphohydrolase | dAMP + H2O -> Phosphate + Deoxyadenosine | cytosol | 3.1.3.5 | pdh:B9T62_01610 or lmr:LMR479A_0138 or pbut:DTO10_09525 or bih:BIP78_1623 or prq:CYG50_02685 | -
rxn33382_c: Xanthosine:Orthophosphate Ribosyltransferase | XAN + Ribose 1-phosphate -> Xanthosine + Phosphate | cytosol | 2.4.2.-, 2.4.2.1 | lmo:lmo1953 or lmo:lmo1856 | -
rxn30189_c: Purine Nucleoside Phosphorylase | Guanine + Ribose 1-phosphate -> Guanosine + Phosphate | cytosol | 2.4.2.1, 2.4.2.15 | lmo:lmo1953 or lmo:lmo1856 | -
rxn28560_c: Adp-Ribose Pyrophosphatase | ADPribose + H2O -> AMP + 2 H+ + ribose-5-phosphate | cytosol | 3.6.1.-, 3.6.1.13, 3.6.1.21 | lmo:lmo1965 or masy:DPH57_01655 | -
rxn16356_c: Urate,Nadh:Oxygen Oxidoreductase (5-Hydroxyisourate Forming) | Urate + NADH + O2 + H+ -> 5-Hydroxyisourate + H2O + NAD | cytosol | 1.14.13.113 | kgy:EHF36_08190 | -
rxn33573_c: ATP:IDP phosphotransferase | ATP + IDP <-> ADP + ITP | cytosol | 2.7.4.6 | lmo:lmo1929 | -
rxn32148_c: Inosine 5'-triphosphate pyrophosphohydrolase | ITP + H2O -> PPi + 2 H+ + IMP | cytosol | 3.6.1.-, 3.6.1.19, 3.6.1.8 | lmn:LM5578_1312 or ntr:B0W44_04475 or gct:GC56T3_0826 | -
rxn14393_c: ATP:ADP phosphatransferase | -> | several | - | lmo:lmo1929 | - Closed in the default model.
rxn33024_c: Gdp Phosphotransferase | ATP + GDP <-> ADP + GTP | cytosol | 2.7.4.6 | lmo:lmo1929 | -
rxn02517_c: Atp:Didp Phosphotransferase | dIDP + ATP <-> dITP + ADP | cytosol | 2.7.4.6 | lmo:lmo1929 | -
rxn02518_c: 2'-Deoxyinosine-5'-triphosphate pyrophosphohydrolase | dITP + H2O -> dIMP + PPi + 2 H+ | cytosol | 3.6.1.-, 3.6.1.19 | lmn:LM5578_1312 or ntr:B0W44_04475 or gct:GC56T3_0826 | -
rxn35431_c: APS:ATP adenylyltransferase | ATP + APS -> AppppA + Sulfate + H+ | cytosol | 2.7.7.53 | mmal:CKJ54_13250 | -
rxn35438_c: Bis(5'-Nucleosyl)-Tetraphosphatase (Symmetrical) | H2O + AppppA <-> 2 ADP | cytosol | 3.6.1.41 | asw:CVS48_18750 | -
rxn35428_c: ADP:ATP adenylyltransferase | ATP + ADP -> Phosphate + H+ + AppppA | cytosol | 2.7.7.53 | mmal:CKJ54_13250 | -
rxn27685_c: Adenylokinase | ATP + AMP + H+ <-> 2 ADP | cytosol | 2.7.4.3 | lmo:lmo2611 | -
rxn33365_c: Xmp:Pyrophosphate Phosphoribosyltransferase | PRPP + XAN -> PPi + H+ + XMP | cytosol | 2.4.2.22, 2.4.2.8 | esg:EsVE80_15250 or lmo:lmo0219 or lmn:LM5578_2086 | -
rxn33359_c: Allantoate deiminase | Allantoate + H2O + 2 H+ <-> Ureidoglycine + CO2 + NH3 | cytosol | 3.5.3.9 | lmo:lmo0537 | -

Genes: lmn:LM5578_1942, ccoh:SAMEA4530647_0482, halg:HUG10_17610, fsy:FsymDg_3445, mmil:sm9_0626, nic:DSQ20_08145, hco:LOKO_01542, tnr:Thena_1233, taci:TDSAC_1210, lmn:LM5578_1972, clt:CM240_2724, ruk:A4V00_16220, lmn:LM5578_1967, lmo:lmo1766, arp:NIES39_E02730, bof:FQV39_14950, lfs:HFV01_24045, ter:Tery_3412, cap:CLDAP_05270, mlg:CWB41_11695, puv:PUV_17270, apm:HIMB5_00008340, teh:GKE56_07695, mmic:RN08_1798, aba:Acid345_2395, fer:FNB15_04195, dvn:HQ394_03370, rpe:RPE_1761, bsk:BCA52141_I1379, nio:NITINOP_1277, pmob:HG718_01310, mmet:MCMEM_1083, lmn:LM5578_2055, saf:SULAZ_1426, cmq:B840_02390, crn:CAR_c19150, aft:BBF96_01750, aaxa:NCTC10138_00241, gps:C427_1952, kdi:Krodi_0287, lmo:lmo0132, halp:DOS48_04445, lmo:lmo2758, mif:Metin_1180, lmn:LM5578_1973, syf:Synpcc7942_2454, lmo:lmo1524, esg:EsVE80_15250, lmo:lmo0219, lmn:LM5578_2086, lmn:LM5578_1968, lmo:lmo1953, lmo:lmo1856, lmn:LM5578_1312, ntr:B0W44_04475, gct:GC56T3_0826, lmo:lmo0039, lmo:lmo1523, bmd:BMD_2402, lmn:LM5578_0881, lmo:lmo0967, tav:G4V39_10830, lpp:lpp2859, lmn:LM5578_1179, lmo:lmo1774, naa:Nps_03390, lmo:lmo2154, lmo:lmo2155, lmo:lmo1775, pdh:B9T62_01610, lmr:LMR479A_0138, pbut:DTO10_09525, bih:BIP78_1623, prq:CYG50_02685, lmo:lmo1965, masy:DPH57_01655, kgy:EHF36_08190, lmo:lmo1929, mmal:CKJ54_13250, lmo:lmo0055, lmo:lmo2611, ldl:LBU_1779, lmo:lmo1765, lmo:lmo2657, lmn:LM5578_1964, lmo:lmo0537, lmn:LM5578_2029, lmo:lmo1570, asw:CVS48_18750